Glyoxylate and dicarboxylate metabolism in Limosilactobacillus reuteri
Subsystem of Lactobacillus reuteri strain 103b (Tjmoutinho/Lactobacillus), a genome-scale metabolic model of Limosilactobacillus reuteri. It holds 3 reactions and 3 genes.
The model file names no subsystems; reactions are grouped by the subsystem or pathway that their identifiers have in BiGG, VMH, KEGG or MetaCyc, so a group may be only a fragment of its pathway.

1. Oxalate:CoA ligase (AMP-forming), EC 6.2.1.8
   ATP + CoA + Oxalate <=> PPi + AMP + Oxalyl-CoA  (cytosol)
   Genes: 1598_._347_._peg_._1171

2. glycine synthase, EC 1.4.4.2, 1.8.1.4, 2.1.2.10
   NAD + Glycine + Tetrahydrofolate <=> NADH + CO2 + NH3 + 5-10-Methylenetetrahydrofolate  (cytosol)
   Genes: 1598_._347_._peg_._1661

3. hydroxypyruvate carboxy-lyase (glycolaldehyde-forming), EC 4.1.1.40
   H+ + Hydroxypyruvate <=> CO2 + Glycolaldehyde  (cytosol)
   Genes: 1598_._347_._peg_._57